Pathway: Metabolic pathways - Xiphophorus maculatus (southern platyfish) (part 8 of 13)
KEGG pathway xma01100
Organism: Xiphophorus maculatus (southern platyfish) (Eukaryotes > Animals > Fishes > other Teleostei)
Projected from a reference pathway through KEGG orthologs, so not all of it need apply to this organism.

Further reactions:
- (S)-Methylmalonate semialdehyde <=> L-3-Aminoisobutanoate. L-3-Aminoisobutanoate + 2-Oxoglutarate <=> (S)-Methylmalonate semialdehyde + L-Glutamate (R04188, EC 2.6.1.22). Catalysed by 4-aminobutyrate aminotransferase / (S)-3-amino-2-methylpropionate transaminase: abat.
- 2-Methylpropanoyl-CoA <=> [Dihydrolipoyllysine-residue (2-methylpropanoyl)transferase] S-(2-methylpropanoyl)dihydrolipoyllysine. 2-Methylpropanoyl-CoA + Enzyme N6-(dihydrolipoyl)lysine <=> CoA + [Dihydrolipoyllysine-residue (2-methylpropanoyl)transferase] S-(2-methylpropanoyl)dihydrolipoyllysine (R02662, EC 2.3.1.168). Catalysed by 2-oxoisovalerate dehydrogenase E2 component (dihydrolipoyl transacylase): dbt.
- (9Z,12Z,15Z)-Octadecatrienoic acid <=> Phosphatidylcholine. Phosphatidylcholine + H2O <=> 1-Acyl-sn-glycero-3-phosphocholine + (9Z,12Z,15Z)-Octadecatrienoic acid (R07859, EC 3.1.1.4). Catalysed by secretory phospholipase A2: 102218967, 102219264, 102219520, 102220693, pla2g12b (102223321), pla2g10 (102232521), 102233490, pla2g12a (102234505), pla2g3 (102235934), proca1 (111611909); phospholipase B1, membrane-associated: plb1 (102223452), 102225455, si:dkey-177p2.18 (111611425); cytosolic phospholipase A2: pla2g4ab (102235312), pla2g4c (111611546); calcium-independent phospholipase A2: pla2g6 (102230844); HRAS-like suppressor 3: 102221396, 102228999, 102230685, plaat1l (102235351).
- Phosphatidylcholine <=> Phosphatidate. Phosphatidylcholine + H2O <=> Phosphatidate + Choline (R01310, EC 3.1.4.4). Catalysed by phospholipase D1/2: pld1b (102217553), pld1a (102220287), pld2 (102225016); phospholipase D3/4: pld3 (102218738), pld7 (102223943), pld4 (102232210).
- Phosphatidylcholine <=> Phosphatidylserine. Phosphatidylcholine + L-Serine <=> Phosphatidylserine + Choline (R07377). Catalysed by phosphatidylserine synthase 1: ptdss1b (102225171), ptdss1a (102229605).
- (9Z,12Z,15Z)-Octadecatrienoic acid <=> Phosphatidylcholine. Phosphatidylcholine + H2O <=> 2-Acyl-sn-glycero-3-phosphocholine + (9Z,12Z,15Z)-Octadecatrienoic acid (R07860, EC 3.1.1.32). Catalysed by HRAS-like suppressor 3: 102221396, 102228999, 102230685, plaat1l.
- Phenylpyruvate <=> 2-Hydroxyphenylacetate. Phenylpyruvate + Oxygen <=> 2-Hydroxyphenylacetate + CO2 (R01372, EC 1.13.11.27). Catalysed by 4-hydroxyphenylpyruvate dioxygenase: hpda, hpdb.
- Phenylpyruvate <=> 2-Hydroxy-3-phenylpropenoate (R01378, EC 5.3.2.1). Catalysed by phenylpyruvate tautomerase: mif (102232566).
- L-Phenylalanine <=> Phenylpyruvate. L-Phenylalanine + H2O + Oxygen <=> Phenylpyruvate + Ammonia + Hydrogen peroxide (R00689, EC 1.4.3.2). Catalysed by L-amino-acid oxidase: 102218509, 102227815, 102228075, il4i1.
- Phenylacetic acid <=> Phenylacetaldehyde. Phenylacetaldehyde + NAD+ + H2O <=> Phenylacetic acid + NADH + H+ (R02536, EC 1.2.1.5). Catalysed by aldehyde dehydrogenase (NAD(P)+): aldh3b1, aldh3b4.
- Phenylacetic acid <=> Phenylacetaldehyde. Phenylacetaldehyde + NADP+ + H2O <=> Phenylacetic acid + NADPH + H+ (R02537, EC 1.2.1.5). Catalysed by aldehyde dehydrogenase (NAD(P)+): aldh3b1, aldh3b4.
- 3-Fumarylpyruvate <=> Fumarate + Pyruvate. 3-Fumarylpyruvate + H2O <=> Fumarate + Pyruvate (R01085, EC 3.7.1.5). Catalysed by acylpyruvate hydrolase: fahd1 (102235075).
- Gentisate aldehyde <=> 2,5-Dihydroxybenzoate. 2,5-Dihydroxybenzoate + Hydrogen peroxide <=> Gentisate aldehyde + Oxygen + H2O (R02657, EC 1.2.3.1). Catalysed by aldehyde oxidase: aox6.
- L-Phenylalanine <=> Phenethylamine. L-Phenylalanine <=> Phenethylamine + CO2 (R00699, EC 4.1.1.28). Catalysed by aromatic-L-amino-acid/L-tryptophan decarboxylase: ddc.
- L-Phenylalanine <=> L-Tyrosine. Tetrahydrobiopterin + L-Phenylalanine + Oxygen <=> Dihydrobiopterin + L-Tyrosine + H2O (R01795, EC 1.14.16.1). Catalysed by phenylalanine-4-hydroxylase: pah (102221816).
- L-Tyrosine + 3,4-Dihydroxy-L-phenylalanine <=> Dopaquinone. 3,4-Dihydroxy-L-phenylalanine + L-Tyrosine + Oxygen <=> Dopaquinone + 3,4-Dihydroxy-L-phenylalanine + H2O (R02078, EC 1.14.18.1). Catalysed by tyrosinase: 102216777, tyr.
- 3-(4-Hydroxyphenyl)pyruvate <=> 2-Hydroxy-3-(4-hydroxyphenyl)propenoate (R03342, EC 5.3.2.1). Catalysed by phenylpyruvate tautomerase: mif.
- 4-Hydroxyphenylacetaldehyde <=> 4-Hydroxyphenylacetate. 4-Hydroxyphenylacetaldehyde + NAD+ + H2O <=> 4-Hydroxyphenylacetate + NADH + H+ (R02695, EC 1.2.1.5). Catalysed by aldehyde dehydrogenase (NAD(P)+): aldh3b1, aldh3b4.
- 4-Hydroxyphenylacetaldehyde <=> 4-Hydroxyphenylacetate. 4-Hydroxyphenylacetaldehyde + NADP+ + H2O <=> 4-Hydroxyphenylacetate + NADPH + H+ (R02697, EC 1.2.1.5). Catalysed by aldehyde dehydrogenase (NAD(P)+): aldh3b1, aldh3b4.
- Mandelonitrile <=> Prunasin. Prunasin + H2O <=> Mandelonitrile + D-Glucose (R02558, EC 3.2.1.21). Catalysed by beta-glucosidase: gba3 (102224492).
- Prunasin <=> Amygdalin. Prunasin + D-Glucose <=> Amygdalin + H2O (R02985, EC 3.2.1.21). Catalysed by beta-glucosidase: gba3.
- Quercetin <=> Isoquercitrin. Isoquercitrin + H2O <=> Quercetin + beta-D-Glucose (R13065, EC 3.2.1.21). Catalysed by beta-glucosidase: gba3.
- 4-Coumaryl alcohol <=> p-Hydroxyphenyl lignin (R04007, EC 1.11.1.7). Catalysed by peroxiredoxin 6: 102229529, prdx6 (102234407).
- Coniferyl alcohol <=> Guaiacyl lignin (R02596, EC 1.11.1.7). Catalysed by peroxiredoxin 6: 102229529, prdx6.
- Sinapyl alcohol <=> Syringyl lignin (R03919, EC 1.11.1.7). Catalysed by peroxiredoxin 6: 102229529, prdx6.
- cis-Aconitate <=> Itaconate. cis-Aconitate <=> Itaconate + CO2 (R02243, EC 4.1.1.6). Catalysed by aconitate decarboxylase: 102219194, 102219456, acod1 (102237340).
- Citrate <=> beta-Citryl-L-glutamate. ATP + Citrate + L-Glutamate <=> ADP + Orthophosphate + beta-Citryl-L-glutamate (R10677, EC 6.3.1.17). Catalysed by beta-citrylglutamate/N-acetylaspartylglutamate synthase: rimkla (102218635).
- 3-Phospho-D-glyceroyl phosphate <=> 2,3-Bisphospho-D-glycerate (R01662, EC 5.4.2.4). Catalysed by bisphosphoglycerate/phosphoglycerate mutase: bpgm.
- 2,3-Bisphospho-D-glycerate <=> 3-Phospho-D-glycerate. 2,3-Bisphospho-D-glycerate + Protein histidine <=> 3-Phospho-D-glycerate + Protein N(tau)-phospho-L-histidine (R01516, EC 5.4.2.11). Catalysed by bisphosphoglycerate/phosphoglycerate mutase: bpgm.
- 2,3-Bisphospho-D-glycerate <=> 2-Phospho-D-glycerate. 2,3-Bisphospho-D-glycerate + H2O <=> 2-Phospho-D-glycerate + Orthophosphate (R09532, EC 3.1.3.80). Catalysed by multiple inositol-polyphosphate phosphatase / 2,3-bisphosphoglycerate 3-phosphatase: 102232727, 102232990, minpp1b (102236183).
- D-Ribulose 5-phosphate <=> D-Ribulose. ATP + D-Ribulose <=> ADP + D-Ribulose 5-phosphate (R01526, EC 2.7.1.47). Catalysed by D-ribulokinase: fggy (102229791).
- GTP <=> GMP. GTP + H2O <=> GMP + Diphosphate (R00426, EC 3.6.1.9). Catalysed by ectonucleotide pyrophosphatase/phosphodiesterase family member 1/3: enpp1, 102231330.
- GMP <=> GDP. GDP + H2O <=> GMP + Orthophosphate (R00328, EC 3.6.1.5, 3.6.1.6). Catalysed by apyrase: entpd1, entpd3; ectonucleoside triphosphate diphosphohydrolase 5/6: entpd5a (102222595), entpd6 (102222913), 102226763; soluble calcium-activated nucleotidase 1: cant1a (102222865), cant1b (102226786); ectonucleoside triphosphate diphosphohydrolase 4: entpd4 (102236347).
- GDP <=> GTP. GTP + H2O <=> GDP + Orthophosphate (R00335, EC 3.6.1.5). Catalysed by apyrase: entpd1, entpd3.
- Guanosine 3'-diphosphate 5'-triphosphate <=> Guanosine 3',5'-bis(diphosphate). Guanosine 3'-diphosphate 5'-triphosphate + H2O <=> Guanosine 3',5'-bis(diphosphate) + Orthophosphate (R03409, EC 3.6.1.11). Catalysed by exopolyphosphatase: prune1 (102229296).
- Guanosine 3',5'-bis(diphosphate) <=> GDP. Guanosine 3',5'-bis(diphosphate) + H2O <=> GDP + Diphosphate (R00336, EC 3.1.7.2). Catalysed by guanosine-3',5'-bis(diphosphate) 3'-pyrophosphohydrolase: hddc3 (102218383).
- GDP <=> GTP. GTP + Pyruvate <=> GDP + Phosphoenolpyruvate (R00430, EC 2.7.1.40). Catalysed by pyruvate kinase: pkmb, pkma, pklr.
- GTP <=> 3',5'-Cyclic GMP. GTP <=> 3',5'-Cyclic GMP + Diphosphate (R00434, EC 4.6.1.1, 4.6.1.2). Catalysed by adenylate cyclase 1: 102227141, 102232616; adenylate cyclase 2: adcy2b (102219843), adcy2a (102225654); adenylate cyclase 3: adcy3a (102219355), 102223893; adenylate cyclase 5: adcy5 (102229859); adenylate cyclase 6: adcy6 (102232614), 102235040; adenylate cyclase 7: adcy7 (102223009); adenylate cyclase 8: adcy8 (102218852), 102231024, si:dkey-206f10.1 (102236399); adenylate cyclase 9: adcy9 (102230840), adcy9a (102231255); guanylate cyclase soluble subunit alpha: gucy1a2 (102218476), gucy1a1 (102228906); guanylate cyclase soluble subunit beta: gucy1b1 (102229616); heat-stable enterotoxin receptor: gucy2cb (102222488), gucy2ca (102228601); guanylate cyclase 2D/E: 102238353; guanylate cyclase 2F: gucy2f (102236432), gc2 (102236669); atrial natriuretic peptide receptor 2: npr2 (102226281), 102226340; guanylate cyclase 2G: gucy2g (102235007).
- 3',5'-Cyclic GMP <=> GMP. 3',5'-Cyclic GMP + H2O <=> GMP (R01234, EC 3.1.4.17, 3.1.4.35). Catalysed by rod cGMP-specific 3',5'-cyclic phosphodiesterase subunit alpha: pde6a (102227103); cGMP-inhibited 3',5'-cyclic phosphodiesterase B: pde3b (102237705); dual 3',5'-cyclic-AMP and -GMP phosphodiesterase 11: pde11a (102230696), pde11al (102235053); calcium/calmodulin-dependent 3',5'-cyclic nucleotide phosphodiesterase: pde1a (102221122), pde1cb (102229589), pde1b (102233641); rod cGMP-specific 3',5'-cyclic phosphodiesterase subunit beta: pde6b (102229431); cone cGMP-specific 3',5'-cyclic phosphodiesterase subunit alpha': pde6c (102224579); retinal rod rhodopsin-sensitive cGMP 3',5'-cyclic phosphodiesterase subunit delta: pde6d (102223445); high affinity cGMP-specific 3',5'-cyclic phosphodiesterase 9: pde9ac (102235899), 102236224; cGMP-specific 3',5'-cyclic phosphodiesterase: 102221893, pde5ab (102233197); cGMP-dependent 3',5'-cyclic phosphodiesterase: pde2a (102221572); cAMP and cAMP-inhibited cGMP 3',5'-cyclic phosphodiesterase 10: pde10a (102222806); cGMP-inhibited 3',5'-cyclic phosphodiesterase A: 102229669, pde3a (102230882).
- Guanine <=> GMP. GMP + Diphosphate <=> Guanine + 5-Phospho-alpha-D-ribose 1-diphosphate (R01229, EC 2.4.2.8). Catalysed by hypoxanthine phosphoribosyltransferase: hprt1 (102225914), hprt1l (102226172).
- Xanthine <=> Xanthosine 5'-phosphate. Xanthosine 5'-phosphate + Diphosphate <=> Xanthine + 5-Phospho-alpha-D-ribose 1-diphosphate (R02142, EC 2.4.2.8). Catalysed by hypoxanthine phosphoribosyltransferase: hprt1, hprt1l.
- Xanthosine 5'-phosphate <=> Xanthosine. Xanthosine 5'-phosphate + H2O <=> Xanthosine + Orthophosphate (R02719, EC 3.1.3.5). Catalysed by 5'-nucleotidase: nt5c2b, 102222115, nt5c2l1, 102226241, nt5c1aa, nt5m, nt5c2a, 111611994; 5'-nucleotidase: nt5e.
- Xanthosine <=> Xanthine. Xanthosine + Orthophosphate <=> Xanthine + alpha-D-Ribose 1-phosphate (R02297, EC 2.4.2.1). Catalysed by purine-nucleoside phosphorylase: pnp5a, pnp4a, pnp5b, pnp6, pnp4b.
- 1,7-Dimethylxanthine <=> 5-Acetylamino-6-formylamino-3-methyluracil (R07940, EC 2.3.1.5). Catalysed by arylamine N-acetyltransferase: nat1 (102230777).
- 1,7-Dimethylxanthine <=> 1,7-Dimethyluric acid. 1,7-Dimethylxanthine + Oxygen + H2O <=> 1,7-Dimethyluric acid + Hydrogen peroxide (R07977, EC 1.17.3.2). Catalysed by xanthine dehydrogenase/oxidase: xdh.
- dGTP <=> dGMP. dGTP + H2O <=> dGMP + Diphosphate (R01855, EC 3.6.1.-). Catalysed by XTP/dITP diphosphohydrolase: itpa (102232593).
- Deoxyguanosine <=> dGMP. ATP + Deoxyguanosine <=> ADP + dGMP (R01967, EC 2.7.1.113). Catalysed by deoxycitidine/deoxyadenosine/deoxyguanosine kinase: dck (102219923), zgc:110540 (102220081); deoxyguanosine kinase: 102221703.
- Deoxyguanosine <=> dGMP. dGMP + H2O <=> Deoxyguanosine + Orthophosphate (R01968, EC 3.1.3.5, 3.1.3.89). Catalysed by 5'-nucleotidase: nt5c2b, 102222115, nt5c2l1, 102226241, nt5c1aa, nt5m, nt5c2a, 111611994; 5'-deoxynucleotidase: hddc2 (102216784); 5'-nucleotidase: nt5e.
- Deoxyguanosine <=> Guanine. Deoxyguanosine + Orthophosphate <=> Guanine + 2-Deoxy-D-ribose 1-phosphate (R01969, EC 2.4.2.1). Catalysed by purine-nucleoside phosphorylase: pnp5a, pnp4a, pnp5b, pnp6, pnp4b.
- Dihydrofolate <=> Folate. Dihydrofolate + NAD+ <=> Folate + NADH + H+ (R02235, EC 1.5.1.3). Catalysed by dihydrofolate reductase: dhfr, zgc:153031.
- Folate <=> Tetrahydrofolate. Tetrahydrofolate + 2 NAD+ <=> Folate + 2 NADH + 2 H+ (R00937, EC 1.5.1.3). Catalysed by dihydrofolate reductase: dhfr, zgc:153031.
- Tetrahydrofolate <=> 10-Formyltetrahydrofolate. 10-Formyltetrahydrofolate + NADP+ + H2O <=> Tetrahydrofolate + CO2 + NADPH + H+ (R00941, EC 1.5.1.6). Catalysed by formyltetrahydrofolate dehydrogenase: aldh1l2 (102232560), 102235454, 102237507, 111605848.
- 5,10-Methylenetetrahydrofolate <=> 5-Methyltetrahydrofolate. 5-Methyltetrahydrofolate + NADP+ <=> 5,10-Methylenetetrahydrofolate + NADPH + H+ (R01224, EC 1.5.1.53). Catalysed by methylenetetrahydrofolate reductase (NADPH): mthfr (102216417).
- Tetrahydrofolate <=> Folinic acid. Folinic acid + L-Glutamate <=> Tetrahydrofolate + N-Formyl-L-glutamate (R03189, EC 2.1.2.5). Catalysed by glutamate formiminotransferase / formiminotetrahydrofolate cyclodeaminase: ftcd.
- Folinic acid <=> 5,10-Methenyltetrahydrofolate. ATP + Folinic acid + H+ <=> ADP + Orthophosphate + 5,10-Methenyltetrahydrofolate (R02301, EC 6.3.3.2). Catalysed by 5-formyltetrahydrofolate cyclo-ligase: mthfs (102226055).
- 5,10-Methenyltetrahydrofolate <=> 5-Formiminotetrahydrofolate. 5-Formiminotetrahydrofolate + H+ <=> 5,10-Methenyltetrahydrofolate + Ammonia (R02302, EC 4.3.1.4). Catalysed by glutamate formiminotransferase / formiminotetrahydrofolate cyclodeaminase: ftcd.
- Tetrahydrofolate <=> 10-Formyltetrahydrofolate. L-Methionyl-tRNA + 10-Formyltetrahydrofolate <=> Tetrahydrofolate + N-Formylmethionyl-tRNA (R03940, EC 2.1.2.9). Catalysed by methionyl-tRNA formyltransferase: mtfmt (102234279).
- Tetrahydrofolate <=> 5,10-Methenyltetrahydrofolate. 5'-Phosphoribosylglycinamide + 5,10-Methenyltetrahydrofolate + H2O <=> 5'-Phosphoribosyl-N-formylglycinamide + Tetrahydrofolate (R04326, EC 2.1.2.2). Catalysed by phosphoribosylamine--glycine ligase / phosphoribosylglycinamide formyltransferase / phosphoribosylformylglycinamidine cyclo-ligase: gart.
- Folate <=> Tetrahydrofolate. Tetrahydrofolate + 2 NADP+ <=> Folate + 2 NADPH + 2 H+ (R00940, EC 1.5.1.3). Catalysed by dihydrofolate reductase: dhfr, zgc:153031.
- Dihydrofolate <=> Folate. Dihydrofolate + NADP+ <=> Folate + NADPH + H+ (R02236, EC 1.5.1.3). Catalysed by dihydrofolate reductase: dhfr, zgc:153031.
- L-Methionine <=> 4-Methylthio-2-oxobutanoic acid. L-Methionine + H2O + Oxygen <=> 4-Methylthio-2-oxobutanoic acid + Ammonia + Hydrogen peroxide (R00648, EC 1.4.3.2). Catalysed by L-amino-acid oxidase: 102218509, 102227815, 102228075, il4i1.
- Methanethiol <=> Hydrogen sulfide. Methanethiol + Oxygen + H2O <=> Hydrogen sulfide + Formaldehyde + Hydrogen peroxide (R01851, EC 1.8.3.4). Catalysed by methanethiol oxidase: selenbp1 (102237502).
- Thiosulfate <=> Sulfite. Thiosulfate + Cyanide ion <=> Sulfite + Thiocyanate (R01931, EC 2.8.1.1). Catalysed by thiosulfate/3-mercaptopyruvate sulfurtransferase: 102231862, 102232118, 102232754.
- ADP <=> AMP. ADP + H2O <=> AMP + Orthophosphate (R00122, EC 3.6.1.5). Catalysed by apyrase: entpd1, entpd3.
- AMP <=> Adenosine. ATP + Adenosine <=> ADP + AMP (R00185, EC 2.7.1.20). Catalysed by adenosine kinase: 102221948, 102227736.
- Adenosine <=> Adenine. Adenosine + Orthophosphate <=> Adenine + alpha-D-Ribose 1-phosphate (R01561, EC 2.4.2.1). Catalysed by purine-nucleoside phosphorylase: pnp5a, pnp4a, pnp5b, pnp6, pnp4b; purine-nucleoside/S-methyl-5'-thioadenosine phosphorylase / adenosine deaminase: lacc1.
- AMP <=> Adenine. AMP + Diphosphate <=> Adenine + 5-Phospho-alpha-D-ribose 1-diphosphate (R00190, EC 2.4.2.7). Catalysed by adenine phosphoribosyltransferase: aprt (102229538).
- P1,P4-Bis(5'-adenosyl)tetraphosphate <=> ATP. P1,P4-Bis(5'-adenosyl)tetraphosphate + H2O <=> ATP + AMP (R00184, EC 3.6.1.17). Catalysed by bis(5'-nucleosidyl)-tetraphosphatase: nudt2 (102237226).
- ATP <=> AMP. ATP + H2O <=> AMP + Diphosphate (R00087, EC 3.6.1.9). Catalysed by ectonucleotide pyrophosphatase/phosphodiesterase family member 1/3: enpp1, 102231330.
- ATP <=> 3',5'-Cyclic AMP. ATP <=> 3',5'-Cyclic AMP + Diphosphate (R00089, EC 4.6.1.1). Catalysed by adenylate cyclase 1: 102227141, 102232616; adenylate cyclase 2: adcy2b, adcy2a; adenylate cyclase 3: adcy3a, 102223893; adenylate cyclase 5: adcy5; adenylate cyclase 6: adcy6, 102235040; adenylate cyclase 7: adcy7; adenylate cyclase 8: adcy8, 102231024, si:dkey-206f10.1; adenylate cyclase 9: adcy9, adcy9a.
- 3',5'-Cyclic AMP <=> AMP. 3',5'-Cyclic AMP + H2O <=> AMP (R00191, EC 3.1.4.17, 3.1.4.53). Catalysed by cAMP-specific phosphodiesterase 4: pde4ca (102218225), pde4cb (102224661), 102226342, pde4a (102229364), pde4ba (102234018), 102234304, pde4d (102236213); cGMP-inhibited 3',5'-cyclic phosphodiesterase B: pde3b; dual 3',5'-cyclic-AMP and -GMP phosphodiesterase 11: pde11a, pde11al; calcium/calmodulin-dependent 3',5'-cyclic nucleotide phosphodiesterase: pde1a, pde1cb, pde1b; cGMP-dependent 3',5'-cyclic phosphodiesterase: pde2a; high affinity cAMP-specific 3',5'-cyclic phosphodiesterase 7: pde7b (102222862), pde7a (102230711); high affinity cAMP-specific and IBMX-insensitive 3',5'-cyclic phosphodiesterase 8: pde8b (102219900), pde8a (102228280); cAMP and cAMP-inhibited cGMP 3',5'-cyclic phosphodiesterase 10: pde10a; cGMP-inhibited 3',5'-cyclic phosphodiesterase A: 102229669, pde3a.
- dATP <=> dADP. dATP + Pyruvate <=> dADP + Phosphoenolpyruvate (R01138, EC 2.7.1.40). Catalysed by pyruvate kinase: pkmb, pkma, pklr.
- dADP <=> dAMP. ATP + dAMP <=> ADP + dADP (R01547, EC 2.7.4.3). Catalysed by adenylate kinase: 102221059, ak8, ak4, ak7b, ak2, ak5, ak1; adenylate kinase: ak6; adenylate/nucleoside-diphosphate kinase: ak9.
- dAMP <=> Deoxyadenosine. dAMP + H2O <=> Deoxyadenosine + Orthophosphate (R02088, EC 3.1.3.5, 3.1.3.89). Catalysed by 5'-nucleotidase: nt5c2b, 102222115, nt5c2l1, 102226241, nt5c1aa, nt5m, nt5c2a, 111611994; 5'-deoxynucleotidase: hddc2; 5'-nucleotidase: nt5e.
- Deoxyadenosine <=> Deoxyinosine. Deoxyadenosine + H2O <=> Deoxyinosine + Ammonia (R02556, EC 3.5.4.4). Catalysed by adenosine deaminase: ada; adenosine deaminase CECR1: 102221517, ada2a.
- Deoxyadenosine <=> Adenine. Deoxyadenosine + Orthophosphate <=> Adenine + 2-Deoxy-D-ribose 1-phosphate (R02557, EC 2.4.2.1). Catalysed by purine-nucleoside phosphorylase: pnp5a, pnp4a, pnp5b, pnp6, pnp4b.
- dAMP <=> Deoxyadenosine. ATP + Deoxyadenosine <=> ADP + dAMP (R02089, EC 2.7.1.76). Catalysed by deoxycitidine/deoxyadenosine/deoxyguanosine kinase: dck, zgc:110540.
- Sulfite <=> Sulfate. Sulfite + Oxygen + H2O <=> Sulfate + Hydrogen peroxide (R00533, EC 1.8.3.1). Catalysed by sulfite oxidase: suox (102222788).
- Hydrogen sulfide <=> S-Sulfanylglutathione. Hydrogen sulfide + Glutathione + Quinone <=> S-Sulfanylglutathione + Hydroquinone (R11929, EC 1.8.5.8). Catalysed by eukaryotic sulfide quinone oxidoreductase: sqor (102221794).
- S-Sulfanylglutathione <=> Sulfite. S-Sulfanylglutathione + Oxygen + H2O <=> Glutathione + Sulfite (R08678, EC 1.13.11.18). Catalysed by sulfur dioxygenase: 102231791, 102232047.
- Cob(I)yrinate a,c diamide <=> Adenosyl cobyrinate a,c diamide. Cob(I)yrinate a,c diamide + ATP <=> Adenosyl cobyrinate a,c diamide + Triphosphate (R05220, EC 2.5.1.17). Catalysed by cob(I)alamin adenosyltransferase: mmab.
- 1-(5'-Phosphoribosyl)-5-amino-4-imidazolecarboxamide <=> 5-Amino-4-imidazolecarboxyamide. 1-(5'-Phosphoribosyl)-5-amino-4-imidazolecarboxamide + Diphosphate <=> 5-Amino-4-imidazolecarboxyamide + 5-Phospho-alpha-D-ribose 1-diphosphate (R04378, EC 2.4.2.7). Catalysed by adenine phosphoribosyltransferase: aprt.
- Hypoxanthine <=> Deoxyinosine. Deoxyinosine + Orthophosphate <=> Hypoxanthine + 2-Deoxy-D-ribose 1-phosphate (R02748, EC 2.4.2.1). Catalysed by purine-nucleoside phosphorylase: pnp5a, pnp4a, pnp5b, pnp6, pnp4b.
- IMP <=> Hypoxanthine. IMP + Diphosphate <=> Hypoxanthine + 5-Phospho-alpha-D-ribose 1-diphosphate (R01132, EC 2.4.2.8). Catalysed by hypoxanthine phosphoribosyltransferase: hprt1, hprt1l.
- IMP <=> GMP. IMP + Ammonia + NADP+ <=> GMP + NADPH + H+ (R01134, EC 1.7.1.7). Catalysed by GMP reductase: gmpr2 (102229356), gmpr (102230710).
- Dimethylallyl diphosphate <=> tRNA containing 6-isopentenyladenosine. Dimethylallyl diphosphate + tRNA adenine <=> Diphosphate + tRNA containing 6-isopentenyladenosine (R01122, EC 2.5.1.75). Catalysed by tRNA dimethylallyltransferase: trit1 (102236193).
- 3-Methyl-2-oxobutanoic acid <=> [Dihydrolipoyllysine-residue (2-methylpropanoyl)transferase] S-(2-methylpropanoyl)dihydrolipoyllysine. 3-Methyl-2-oxobutanoic acid + Enzyme N6-(lipoyl)lysine <=> [Dihydrolipoyllysine-residue (2-methylpropanoyl)transferase] S-(2-methylpropanoyl)dihydrolipoyllysine + CO2 (R01701, EC 1.2.4.4). Catalysed by 2-oxoisovalerate dehydrogenase E1 component subunit alpha: bckdha; 2-oxoisovalerate dehydrogenase E1 component subunit beta: bckdhb.
- 2-Oxobutanoate <=> 2-(alpha-Hydroxypropyl)thiamine diphosphate. 2-Oxobutanoate + Thiamin diphosphate <=> 2-(alpha-Hydroxypropyl)thiamine diphosphate + CO2 (R10996, EC 1.2.4.4). Catalysed by 2-oxoisovalerate dehydrogenase E1 component subunit alpha: bckdha; 2-oxoisovalerate dehydrogenase E1 component subunit beta: bckdhb.
- 2-(alpha-Hydroxypropyl)thiamine diphosphate <=> Enzyme N6-(S-propyldihydrolipoyl)lysine. 2-(alpha-Hydroxypropyl)thiamine diphosphate + Enzyme N6-(lipoyl)lysine <=> Enzyme N6-(S-propyldihydrolipoyl)lysine + Thiamin diphosphate (R10997, EC 1.2.4.4). Catalysed by 2-oxoisovalerate dehydrogenase E1 component subunit alpha: bckdha; 2-oxoisovalerate dehydrogenase E1 component subunit beta: bckdhb.
- (S)-3-Methyl-2-oxopentanoic acid <=> [Dihydrolipoyllysine-residue (2-methylpropanoyl)transferase] S-(2-methylbutanoyl)dihydrolipoyllysine. (S)-3-Methyl-2-oxopentanoic acid + Enzyme N6-(lipoyl)lysine <=> [Dihydrolipoyllysine-residue (2-methylpropanoyl)transferase] S-(2-methylbutanoyl)dihydrolipoyllysine + CO2 (R04225, EC 1.2.4.4). Catalysed by 2-oxoisovalerate dehydrogenase E1 component subunit alpha: bckdha; 2-oxoisovalerate dehydrogenase E1 component subunit beta: bckdhb.
- (S)-2-Methylbutanoyl-CoA <=> [Dihydrolipoyllysine-residue (2-methylpropanoyl)transferase] S-(2-methylbutanoyl)dihydrolipoyllysine. (S)-2-Methylbutanoyl-CoA + Enzyme N6-(dihydrolipoyl)lysine <=> CoA + [Dihydrolipoyllysine-residue (2-methylpropanoyl)transferase] S-(2-methylbutanoyl)dihydrolipoyllysine (R03174, EC 2.3.1.168). Catalysed by 2-oxoisovalerate dehydrogenase E2 component (dihydrolipoyl transacylase): dbt.
- D-Fructose <=> D-Fructose 6-phosphate. ATP + D-Fructose <=> ADP + D-Fructose 6-phosphate (R00760, EC 2.7.1.1). Catalysed by hexokinase: 102222010, hk2, 102227832, 102228980, 102232392.
- D-Fructose <=> D-Fructose 1-phosphate. ATP + D-Fructose <=> ADP + D-Fructose 1-phosphate (R00866, EC 2.7.1.3). Catalysed by ketohexokinase: khk (102233542).
- D-Fructose 1-phosphate <=> Glycerone phosphate. D-Fructose 1-phosphate <=> Glycerone phosphate + D-Glyceraldehyde (R02568, EC 4.1.2.13). Catalysed by fructose-bisphosphate aldolase, class I: aldoab, aldocb, aldob, aldoca.
- alpha-D-Glucose <=> beta-D-Glucose (R01602, EC 5.1.3.3). Catalysed by aldose 1-epimerase: galm.
- beta-D-Glucose <=> beta-D-Glucose 6-phosphate. ATP + beta-D-Glucose <=> ADP + beta-D-Glucose 6-phosphate (R01600, EC 2.7.1.1, 2.7.1.2). Catalysed by hexokinase: 102222010, hk2, 102227832, 102228980, 102232392; glucokinase: gck.
- beta-D-Glucose <=> beta-D-Glucose 6-phosphate. beta-D-Glucose + ADP <=> beta-D-Glucose 6-phosphate + AMP (R09086, EC 2.7.1.147). Catalysed by ADP-dependent glucokinase: adpgk, adpgk2.
- alpha-D-Glucose <=> Dextrin. Dextrin + H2O <=> D-Glucose + Dextrin (R01791, EC 3.2.1.3). Catalysed by maltase-glucoamylase: si (102216935).
- alpha-D-Glucose 6-phosphate <=> alpha-D-Glucose. alpha-D-Glucose 6-phosphate + H2O <=> alpha-D-Glucose + Orthophosphate (R01788, EC 3.1.3.9). Catalysed by glucose-6-phosphatase: g6pc2 (102218625), g6pc3 (102231471), g6pc1a.2 (102235529), g6pc1a.1 (102235779).
- (Man)1 (Ser/Thr)1 <=> (GlcNAc)1 (Man)1 (Ser/Thr)1. UDP-N-acetyl-D-glucosamine + G13027 <=> UDP + G13026 (R07619, EC 2.4.1.-). Catalysed by beta-1,2-N-acetylglucosaminyltransferase: pomgnt1 (102228473).
- (GlcNAc)1 (Man)1 (Ser/Thr)1 <=> (GlcNAc)2 (Man)1 (Ser/Thr)1. UDP-N-acetyl-D-glucosamine + G13026 <=> UDP + G13028 (R07621, EC 2.4.1.-). Catalysed by mannosyl alpha-1,6-glycoprotein beta-1,6-N-acetyl-glucosaminyltransferase, isozyme B: 102226673, 102232182.
- CTP <=> CMP. CTP + H2O <=> CMP + Diphosphate (R00515, EC 3.6.1.9, 3.6.1.-). Catalysed by ectonucleotide pyrophosphatase/phosphodiesterase family member 1/3: enpp1, 102231330; putative bifunctional nucleoside triphosphate pyrophosphatase / methyltransferase: asmtl (102219166).
- CMP <=> Cytidine. CMP + H2O <=> Cytidine + Orthophosphate (R00511, EC 3.1.3.5, 3.1.3.91). Catalysed by 5'-nucleotidase: nt5c2b, 102222115, nt5c2l1, 102226241, nt5c1aa, nt5m, nt5c2a, 111611994; 5'-nucleotidase: nt5e; 7-methylguanosine nucleotidase: nt5c3b (102221287), nt5c3a (102230008).
- Cytidine <=> Uridine. Cytidine + H2O <=> Uridine + Ammonia (R01878, EC 3.5.4.5). Catalysed by cytidine deaminase: cdab (102230259), zgc:103586 (102234480).
- Malonate <=> Malonyl-CoA. ATP + Malonate + CoA <=> AMP + Diphosphate + Malonyl-CoA (R12300, EC 6.2.1.76, 6.2.1.-). Catalysed by malonyl-CoA/methylmalonyl-CoA synthetase: acsf3.
- Uracil <=> Pseudouridine 5'-phosphate. Uracil + D-Ribose 5-phosphate <=> Pseudouridine 5'-phosphate + H2O (R01055, EC 4.2.1.70). Catalysed by pseudouridylate synthase / pseudouridine kinase: zgc:136858 (102233731).
- CMP <=> Cytidine. ATP + Cytidine <=> ADP + CMP (R00513, EC 2.7.1.48). Catalysed by uridine kinase: uck2b (102222150), uckl1b (102233402), uck2a (102235265), uck1 (102235388), uckl1a (102238115).
- CMP <=> Cytidine. UTP + Cytidine <=> UDP + CMP (R00516). Catalysed by uridine kinase: uck2b, uckl1b, uck2a, uck1, uckl1a.
- CMP <=> Cytidine. GTP + Cytidine <=> GDP + CMP (R00517, EC 2.7.1.48). Catalysed by uridine kinase: uck2b, uckl1b, uck2a, uck1, uckl1a.
- CMP <=> Cytidine. dATP + Cytidine <=> dADP + CMP (R01548). Catalysed by uridine kinase: uck2b, uckl1b, uck2a, uck1, uckl1a.
- CMP <=> Cytidine. dGTP + Cytidine <=> dGDP + CMP (R02091). Catalysed by uridine kinase: uck2b, uckl1b, uck2a, uck1, uckl1a.
- CMP <=> Cytidine. dCTP + Cytidine <=> dCDP + CMP (R02371). Catalysed by uridine kinase: uck2b, uckl1b, uck2a, uck1, uckl1a.
- CMP <=> Cytidine. dUTP + Cytidine <=> dUDP + CMP (R02372). Catalysed by uridine kinase: uck2b, uckl1b, uck2a, uck1, uckl1a.
- CTP <=> CDP. CTP + H2O <=> CDP + Orthophosphate (R00569, EC 3.6.1.5). Catalysed by apyrase: entpd1, entpd3.
- CDP <=> CMP. ATP + CMP <=> ADP + CDP (R00512, EC 2.7.4.14). Catalysed by UMP-CMP kinase: cmpk1; UMP-CMP kinase 2, mitochondrial: cmpk2.
- CDP <=> CMP. CDP + H2O <=> CMP + Orthophosphate (R00514, EC 3.6.1.5). Catalysed by apyrase: entpd1, entpd3.
- dCTP <=> dCMP. dCTP + H2O <=> dCMP + Diphosphate (R01668, EC 3.6.1.12). Catalysed by dCTP diphosphatase: dctpp1 (102238234).
- UTP <=> UDP. UTP + H2O <=> UDP + Orthophosphate (R00159, EC 3.6.1.5). Catalysed by apyrase: entpd1, entpd3.
- dUDP <=> dUMP. ATP + dUMP <=> ADP + dUDP (R02098, EC 2.7.4.9). Catalysed by dTMP kinase: dtymk.
- dUMP <=> dCMP. dCMP + H2O <=> dUMP + Ammonia (R01663, EC 3.5.4.12). Catalysed by dCMP deaminase: dctd (102233272).
- L-Lysine + Biotin <=> Biocytin. Biocytin + H2O <=> Biotin + L-Lysine (R01077, EC 3.5.1.12). Catalysed by biotinidase: btd (102233822).
- D-Proline <=> 1-Pyrroline-2-carboxylate. D-Proline + Oxygen <=> 1-Pyrroline-2-carboxylate + Hydrogen peroxide (R02894, EC 1.4.3.3). Catalysed by D-amino-acid oxidase: dao.
- Cadaverine <=> 5-Aminopentanal. Cadaverine + H2O + Oxygen <=> 5-Aminopentanal + Ammonia + Hydrogen peroxide (R06740, EC 1.4.3.21). Catalysed by primary-amine oxidase: aoc2 (102227558).
- (S)-2,3,4,5-Tetrahydropyridine-2-carboxylate <=> L-Pipecolate. L-Pipecolate + Oxygen <=> (S)-2,3,4,5-Tetrahydropyridine-2-carboxylate + Hydrogen peroxide (R02204, EC 1.5.3.7). Catalysed by sarcosine oxidase / L-pipecolate oxidase: pipox.
- D-Serine <=> Pyruvate. D-Serine <=> Pyruvate + Ammonia (R00221, EC 4.3.1.18). Catalysed by D-serine ammonia-lyase: zgc:162816 (102232928).
- L-Serine <=> Dehydroalanine. L-Serine <=> Dehydroalanine + H2O (R00590, EC 4.3.1.17). Catalysed by L-serine/L-threonine ammonia-lyase: sds, sdsl.
- L-Serine <=> L-Cysteine. L-Serine + Hydrogen sulfide <=> L-Cysteine + H2O (R00891, EC 4.2.1.22). Catalysed by cystathionine beta-synthase: 102221949, cbsb.
- L-Serine <=> 5,10-Methylenetetrahydromethanopterin. L-Serine + 5,6,7,8-Tetrahydromethanopterin <=> 5,10-Methylenetetrahydromethanopterin + Glycine + H2O (R09099, EC 2.1.2.1). Catalysed by glycine hydroxymethyltransferase: shmt2, shmt1, 102232347.
- UDP-N-acetyl-alpha-D-glucosamine <=> Chitin. UDP-N-acetyl-alpha-D-glucosamine + Chitin <=> UDP + Chitin (R02335, EC 2.4.1.16). Catalysed by chitin synthase: chs1 (102216714), 102222640, 102222895, 102223149.
- Chitin <=> N-Acetyl-D-glucosamine. Chitin + H2O <=> N-Acetyl-D-glucosamine + Chitin (R01206, EC 3.2.1.14). Catalysed by chitinase: 102216741, 102222329, 102223025, 102225448, chia.1 (111605809).
- N-Acetyl-D-glucosamine <=> N-Acetyl-D-mannosamine (R01207, EC 5.1.3.8). Catalysed by N-acylglucosamine 2-epimerase: renbp (102221319).
- Chitin <=> Chitobiose. Chitin + H2O <=> Chitobiose + Chitin (R02334, EC 3.2.1.14). Catalysed by chitinase: 102216741, 102222329, 102223025, 102225448, chia.1.
- Chitobiose <=> N-Acetyl-D-glucosamine. Chitobiose + H2O <=> 2 N-Acetyl-D-glucosamine (R00022, EC 3.2.1.52). Catalysed by hexosaminidase: hexb, hexa.
- Uroporphyrinogen I <=> Coproporphyrinogen I. Uroporphyrinogen I <=> Coproporphyrinogen I + 4 CO2 (R04972, EC 4.1.1.37). Catalysed by uroporphyrinogen decarboxylase: urod.
